553199.9 (emmamglass/Bacterial_Pathogens_GENRE_Database): Peptidoglycan biosynthesis
Organism: Cutibacterium acnes SK137
10 reactions and 12 genes.
The model file names no subsystems; reactions are grouped by the subsystem or pathway that their identifiers have in BiGG, VMH, KEGG or MetaCyc, so a group may be only a fragment of its pathway.
Gene identifiers with a prefix, such as pak:HMPREF0675_3822, appear to be sequence matches in KEGG and can belong to other species.

1. Udp-N-Acetylmuramoyl-L-Alanyl-D-Glutamyl-L-Lysine:Alanyl-D-Alanine Ligase (Adp-Forming), EC 6.3.2.10
   UDP-N-acetylmuramoyl-L-alanyl-D-glutamyl-L-lysine + ATP + Ala-Ala <-> UDP-N-acetylmuramoyl-L-alanyl-D-glutamyl-L-lysyl-D-alanyl-D-alanine + ADP + Phosphate + H+  (cytosol)
   Genes: pak:HMPREF0675_3822 or net:Neut_0907

2. [Poly-N-Acetyl-D-Glucosaminyl-(1->4)-(N-Acetyl-D-Muramoylpentapeptide)]-Diphosphoundecaprenol:[N-Acetyl-D-Glucosaminyl-(1->4)-N-Acetyl-D-Muramoylpentapeptide]-Diphosphoundecaprenol Polysaccharidetransferase, EC 2.4.1.129
   Bactoprenyl diphosphate -> Undecaprenyl-diphospho-N-acetylmuramoyl--N-acetylglucosamine-L-ala-D-glu-meso-2-6-diaminopimeloyl-D-ala-D-ala  (cytosol)
   Genes: prw:PsycPRwf_1620 or pak:HMPREF0675_3226 or cpy:Cphy_1337 or tbh:Tbon_12060 or nja:NSJP_0442

3. Udp-N-Acetyl-D-Glucosamine:Undecaprenyl-Diphospho-N-Acetylmuramoyl-L-Alanyl-Gamma-D-Glutamyl-Meso-2,6-Diaminopimeloyl-D-Alanyl-D-Alanine 4-Beta-N-Acetylglucosaminlytransferase, EC 2.4.1.227
   Undecaprenyl-diphospho-N-acetylmuramoyl-L-alanyl-D-glutamyl-meso-2-6-diaminopimeloyl-D-alanyl-D-alanine + UDP-N-acetylglucosamine <-> Undecaprenyl-diphospho-N-acetylmuramoyl--N-acetylglucosamine-L-ala-D-glu-meso-2-6-diaminopimeloyl-D-ala-D-ala + UDP  (cytosol)
   Genes: lxy:O159_16300 or pak:HMPREF0675_3826

4. Undecaprenyl-diphosphate phosphohydrolase, EC 3.6.1.27
   Bactoprenyl diphosphate + H2O -> Undecaprenylphosphate + Phosphate + 2 H+  (cytosol)
   Genes: pac:PPA2224

5. Udpmurac(Oyl-L-Ala-D-Gamma-Glu-L-Lys-D-Ala-D-Ala):Undecaprenyl-Phosphate Phospho-N-Acetylmuramoyl-Pentapeptide-Transferase, EC 2.7.8.13
   UDPMurAc(oyl-L-Ala-D-gamma-Glu-L-Lys-D-Ala-D-Ala) + Undecaprenylphosphate <-> MurAc(oyl-L-Ala-D-gamma-Glu-L-Lys-D-Ala-D-Ala)-diphospho- undecaprenol + UMP  (cytosol)
   Genes: pak:HMPREF0675_3823

6. Udp-N-Acetylmuramoyl-L-Alanyl-Gamma-D-Glutamyl-Meso-2,6-Diaminopimeloyl-D-Alanyl-D-Alanine:Undecaprenyl-Phosphate Phospho-N-Acetylmuramoyl-Pentapeptide-Transferase, EC 2.7.8.13
   Undecaprenylphosphate + UDP-N-acetylmuramoyl-L-alanyl-D-glutamyl-6-carboxy-L-lysyl-D-alanyl- D-alanine <-> UMP + Undecaprenyl-diphospho-N-acetylmuramoyl-L-alanyl-D-glutamyl-meso-2-6-diaminopimeloyl-D-alanyl-D-alanine  (cytosol)
   Genes: pak:HMPREF0675_3823

7. Udp-N-Acetyl-D-Glucosamine:N-Acetyl-Alpha-D-Muramyl(Oyl-L-Ala-Gamma-D-Glu-L-Lys-D-Ala-D-Ala)-Diphosphoundecaprenol 4-Beta-N-Acetylglucosaminlytransferase, EC 2.4.1.227
   MurAc(oyl-L-Ala-D-gamma-Glu-L-Lys-D-Ala-D-Ala)-diphospho- undecaprenol + UDP-N-acetylglucosamine <-> Undecaprenyl-diphospho-N-acetylmuramoyl-(N-acetylglucosamine)-L-alanyl-gamma-D-glutamyl-L-lysyl-D-alanyl-D-alanine + UDP  (cytosol)
   Genes: lxy:O159_16300 or pak:HMPREF0675_3826

8. glycyl-tRNA:undecaprenyl-diphospho-N-acetylmuramoyl-(N-acetylglucosamine)-L-alanyl-D-isoglutaminyl-L-lysyl-D-alanyl-D-alanine N6-glycyltransferase, EC 2.3.2.16
   Undecaprenyl-diphospho-N-acetylmuramoyl-(N-acetylglucosamine)-L-alanyl-D-isoglutaminyl-L-lysyl-D-alanyl-D-alanine + Glycyl-tRNA(Gly) <-> tRNA(Gly) + Und-PP-MurNAc-(GlcNAc)-L-Ala-D-isoglutaminyl-L-Lys-(Gly)-D-Ala-D-Ala + H+  (cytosol)
   Genes: dsy:DSY4943

9. UDP-N-acetylmuramoyl-L-alanyl-D-glutamate:L-lysine ligase, EC 6.3.2.7
   ATP + L-Lysine + UDP-N-acetylmuramoyl-L-alanyl-D-glutamate -> UDP-N-acetylmuramoyl-L-alanyl-gamma-D-glutamyl-L-lysine + ADP + Phosphate + H+  (cytosol)

10. UDP-N-acetylmuramoyl-L-alanyl-D-glutamyl-L-lysine:alanyl-D-alanine, EC 6.3.2.10
   ATP + Ala-Ala + UDP-N-acetylmuramoyl-L-alanyl-gamma-D-glutamyl-L-lysine -> UDPMurAc(oyl-L-Ala-D-gamma-Glu-L-Lys-D-Ala-D-Ala) + ADP + Phosphate + H+  (cytosol)

Genes: pak:HMPREF0675_3822, net:Neut_0907, prw:PsycPRwf_1620, pak:HMPREF0675_3226, cpy:Cphy_1337, tbh:Tbon_12060, nja:NSJP_0442, pac:PPA2224, dsy:DSY4943, lxy:O159_16300, pak:HMPREF0675_3826, pak:HMPREF0675_3823